Pyrimidine synthesis in Campylobacter hominis ATCC BAA-381
Subsystem of AGORA 1.03 Campylobacter hominis ATCC BAA-381, a genome-scale metabolic model of Campylobacter hominis ATCC BAA-381. It holds 11 reactions and 11 genes.

1. Carbamoyl-Phosphate Synthase (Glutamine-Hydrolysing), EC 6.3.5.5
   2 ATP + L-glutamine + H2O + Bicarbonate → 2 ADP + Carbamoyl phosphate + L-glutamate(1-) + 2 H+ + phosphate  (cytosol)
   Genes: 6666666.58932.peg.1342 and 6666666.58932.peg.1357

2. aspartate carbamoyltransferase, EC 2.1.3.2
   L-aspartate(1-) + Carbamoyl phosphate → N-Carbamoyl-L-aspartate + H+ + phosphate  (cytosol)
   Genes: 6666666.58932.peg.959

3. Dihydroorotase, EC 3.5.2.3
   (S)-dihydroorotate + H2O ⇌ N-Carbamoyl-L-aspartate + H+  (cytosol)
   Genes: 6666666.58932.peg.960

4. CTP Synthase (Glutamine), EC 6.3.4.2
   ATP + L-glutamine + H2O + UTP → ADP + CTP + L-glutamate(1-) + 2 H+ + phosphate  (cytosol)
   Genes: 6666666.58932.peg.136

5. dihydoorotic acid dehydrogenase (quinone8)
   (S)-dihydroorotate + Ubiquinone-8 → Orotate + Ubiquinol-8  (cytosol)
   Genes: 6666666.58932.peg.582

6. Orotidine-5-phosphate pyrophosphate phosphoribosyltransferase
   Orotate + 5-Phospho-alpha-D-ribose 1-diphosphate → Orotidine 5-phosphate + Diphosphate  (cytosol)
   Genes: 6666666.58932.peg.213

7. Orotidine-5-Phosphate Decarboxylase, EC 4.1.1.23
   H+ + Orotidine 5-phosphate → CO2 + UMP  (cytosol)
   Genes: 6666666.58932.peg.34

8. dihydroorotic acid (menaquinone-8)
   (S)-dihydroorotate + Menaquinone 8 → Menaquinol 8 + Orotate  (cytosol)
   Genes: 6666666.58932.peg.582

9. Fumarate dependent DHORD, EC 1.3.98.1
   (S)-dihydroorotate + Fumarate → Orotate + Succinate  (cytosol)
   Genes: 6666666.58932.peg.582

10. (S)-Dihydroorotateoxygen oxidoreductase, EC 1.3.99.11
   (S)-dihydroorotate + O2 → Hydrogen peroxide + Orotate  (cytosol)
   Genes: 6666666.58932.peg.582

11. yUMP synthetase
   alpha-D-Ribose 5-phosphate + uracil ⇌ H2O + Pseudouridine 5-phosphate  (cytosol)
   Genes: (6666666.58932.peg.968 and 6666666.58932.peg.1102) or (6666666.58932.peg.1282)